One subsystem of Bordetella_SEED_model (SystemsBioinformatics/pub-data), a genome-scale metabolic model of an organism or community that the file does not name: 7 reactions and 7 genes.
The model file names no subsystems; reactions are grouped by the subsystem or pathway that their identifiers have in BiGG, VMH, KEGG or MetaCyc, so a group may be only a fragment of its pathway.

- Biotinyl-5-AMP + Apo-[carboxylase] ⇌ H+ + AMP + Holo-[carboxylase] in the cytosol_0. Biotinyl 5 AMP apo carboxylase ligase AMP forming (EC 6.3.4.10, 6.3.4.11, 6.3.4.15), encoded by BP1335. PROTEIN_ASSOCIATION:BP1335
- PPi + Biotinyl-5-AMP → ATP + BIOT in the cytosol_0. biotin CoA ligase AMP forming (EC 6.2.1.11, 6.3.4.10, 6.3.4.11), encoded by BP1335. PROTEIN_ASSOCIATION:BP1335
- H2O + Biocytin ⇌ BIOT + L-Lysine in the cytosol_0. N6 D Biotinyl L lysine amidohydrolase (EC 3.5.1.12), encoded by BP3588 or BP0655. PROTEIN_ASSOCIATION:(BP3588 or BP0655)
- H+ + NADPH + d-biotin d-sulfoxide ⇌ H2O + BIOT + NADP in the cytosol_0. Biotin sulfoxide reductase, encoded by BP0675. PROTEIN_ASSOCIATION:BP0675
- H+ + L-Alanine + Pimeloyl-CoA → CoA + CO2 + 8-Amino-7-oxononanoate in the cytosol_0. 6 Carboxyhexanoyl CoA L alanine C carboxyhexanoyltransferase decarboxylating (EC 2.3.1.47), encoded by BP2164. PROTEIN_ASSOCIATION:BP2164
- S-Adenosyl-L-methionine + 8-Amino-7-oxononanoate ⇌ 7-8-Diaminononanoate + S-Adenosyl-4-methylthio-2-oxobutanoate in the cytosol_0. S Adenosyl L methionine 8 amino 7 oxononanoate aminotransferase (EC 2.6.1.62), encoded by BP2165. PROTEIN_ASSOCIATION:BP2165
- ATP + CO2 + 7-8-Diaminononanoate → 3 H+ + ADP + Phosphate + Dethiobiotin in the cytosol_0. 7 8 Diaminononanoate carbon dioxide cyclo ligase (EC 6.3.3.3), encoded by BP2162. PROTEIN_ASSOCIATION:BP2162

Genes: BP1335, BP3588, BP0655, BP2165, BP2162, BP0675, BP2164

Subsystem: Biotin metabolism